glycerol-3-phosphate to cytochrome bo oxidase electron transfer in an organism or community that the file does not name
Subsystem of filtered-Reactions.tbl (DriesClose/Validation-PaRMMoSaHN), a genome-scale metabolic model of an organism or community that the file does not name. It holds 7 reactions and 1 gene.

1. glycerol-3-phosphate dehydrogenase (menaquinone 7), EC 1.1.5.3
   Glycerol-3-phosphate + Menaquinone 7 -> Glycerone-phosphate + mql7  (cytosol)
   Genes: EABAIN_06695

2. sn-glycerol 3-phosphate:ubiquinone-8 oxidoreductase, EC 1.1.5.3
   Glycerol-3-phosphate + Ubiquinone-8 -> Glycerone-phosphate + Ubiquinol-8  (cytosol)
   Genes: EABAIN_06695

3. glycerol-3-phosphate dehydrogenase (menaquinone-8), EC 1.1.5.3
   Glycerol-3-phosphate + Menaquinone 8 -> Glycerone-phosphate + Menaquinol 8  (cytosol)
   Genes: EABAIN_06695

4. anaerobic glycerol-3-phosphate dehydrogenase, EC 1.1.5.3
   Glycerol-3-phosphate + 2-Demethylmenaquinone 8 -> Glycerone-phosphate + 2-Demethylmenaquinol 8  (cytosol)
   Genes: EABAIN_06695

5. glycerol-3-phosphate dehydrogenase (methylmenaquinone 7), EC 1.1.5.3
   Glycerol-3-phosphate + methylmenaquinone 7 -> Glycerone-phosphate + methymenaquinol 7  (cytosol)
   Genes: EABAIN_06695

6. sn-glycerol 3-phosphate:ubiquinone oxidoreductase, EC 1.1.5.3
   Glycerol-3-phosphate + Q -> Glycerone-phosphate + QH2  (cytosol)
   Genes: EABAIN_06695

7. sn-glycerol 3-phosphate:quinone oxidoreductase, EC 1.1.5.3
   Glycerol-3-phosphate + Chinone -> Glycerone-phosphate + Quinol  (cytosol)
   Genes: EABAIN_06695